BV (cumbof/muODE): pyruvate fermentation to ethanol II
Organism: an organism or community that the file does not name
20 reactions and 3 genes.

1. pyruvate:thiamin diphosphate acetaldehydetransferase (decarboxylating), EC 2.2.1.6
   Pyruvate + H+ + TPP → CO2 + 2-Hydroxyethyl-ThPP  (cytosol)
   Genes: CP000139_1_2582
   KEGG R00014; MetaNetX MNXR102428

2. Ethanol:NAD+ oxidoreductase, EC 1.1.1.1
   NAD + Ethanol ⇌ H+ + NADH + Acetaldehyde  (cytosol)
   Genes: CP000139_1_1272
   KEGG R00754; MetaNetX MNXR95725

3. Glycerol:NAD+ oxidoreductase, EC 1.1.1.21
   NAD + Glycerol ⇌ H+ + NADH + D-Glyceraldehyde  (cytosol)
   Genes: CP000139_1_1272 or CP000139_1_866
   KEGG R01036; MetaNetX MNXR95709

4. Retinol:NAD+ oxidoreductase, EC 1.1.1.1
   NAD + Retinol ⇌ H+ + NADH + Retinal  (cytosol)
   Genes: CP000139_1_1272
   KEGG R02124; MetaNetX MNXR103439

5. (R)-Mevalonate:NAD+ oxidoreductase, EC 1.1.1.1
   NADH + Mevaldate → NAD + Mevalonic acid  (cytosol)
   Genes: CP000139_1_1272
   KEGG R02246; MetaNetX MNXR107403

6. Propane-1,3-diol:NAD+ 1-oxidoreductase, EC 1.1.1.202
   H+ + NADH + Propanal ⇌ NAD + Optal  (cytosol)
   Genes: CP000139_1_1272
   KEGG R02377; MetaNetX MNXR95727

7. Phenylethylalcohol:NAD+ oxidoreductase, EC 1.1.1.1
   NAD + 2-phenylethanol ⇌ H+ + NADH + alpha-Tolualdehyde  (cytosol)
   Genes: CP000139_1_1272
   KEGG R02611; MetaNetX MNXR95722

8. 4-Hydroxyphenylethanol:NAD+ oxidoreductase, EC 1.1.1.1
   NAD + Tyrosol ⇌ H+ + NADH + 4-Hydroxyphenylacetaldehyde  (cytosol)
   Genes: CP000139_1_1272
   KEGG R04304; MetaNetX MNXR108795

9. rxn03282, EC 1.1.1.1
   NAD + 5beta-Cholestane-3alpha,7alpha,26-triol ⇌ H+ + NADH + 3alpha,7alpha-Dihydroxy-5beta-cholestan-26-al  (cytosol)
   Genes: CP000139_1_1272
   KEGG R04805; MetaNetX MNXR109129

10. 3,4-Dihydroxyphenylethyleneglycol:NAD+ oxidoreductase, EC 1.1.1.1
   NAD + 3,4-Dihydroxyphenylethyleneglycol ⇌ H+ + NADH + 3,4-Dihydroxymandelaldehyde  (cytosol)
   Genes: CP000139_1_1272
   KEGG R04880; MetaNetX MNXR94833

11. 3-Methylbutanol:NAD(P) oxidoreductase, EC 1.1.1.1
   NAD + Isoamyl alcohol ⇌ H+ + NADH + 3-Methylbutanal  (cytosol)
   Genes: CP000139_1_1272
   MetaNetX MNXR95720

12. 1-hydroxymethylnaphthalene:NAD+ oxidoreductase, EC 1.1.1.1
   NAD + 1-Naphthalenemethanol ⇌ H+ + NADH + 1-Naphthaldehyde  (cytosol)
   Genes: CP000139_1_1272
   KEGG R06917; MetaNetX MNXR110642

13. (2-naphthyl)methanol:NAD+ oxidoreductase, EC 1.1.1.1
   NAD + (2-Naphthyl)methanol ⇌ H+ + NADH + 2-Naphthaldehyde  (cytosol)
   Genes: CP000139_1_1272
   KEGG R06927; MetaNetX MNXR110652

14. Trichloroethanol:NAD+ oxidoreductase, EC 1.1.1.1
   H+ + NADH + Chloral hydrate → H2O + NAD + Trichloroethanol  (cytosol)
   Genes: CP000139_1_1272
   KEGG R07105; MetaNetX MNXR110813

15. alcophosphamide:NAD+ oxidoreductase, EC 1.1.1.1
   H+ + NADH + Aldophosphamide ⇌ NAD + Alcophosphamide  (cytosol)
   Genes: CP000139_1_1272
   KEGG R08281; MetaNetX MNXR111836

16. 2-phenyl-1,3-propanediol monocarbamate:NAD+ oxidoreductase, EC 1.1.1.1
   NAD + 2-Phenyl-1,3-propanediol monocarbamate ⇌ H+ + NADH + 3-Carbamoyl-2-phenylpropionaldehyde  (cytosol)
   Genes: CP000139_1_1272
   KEGG R08306; MetaNetX MNXR111858

17. 4-hydroxy-5-phenyltetrahydro-1,3-oxazin-2-one:NAD+ oxidoreductase, EC 1.1.1.1
   NAD + 4-Hydroxy-5-phenyltetrahydro-1,3-oxazin-2-one ⇌ H+ + NADH + 5-Phenyl-1,3-oxazinane-2,4-dione  (cytosol)
   Genes: CP000139_1_1272
   KEGG R08310; MetaNetX MNXR111862

18. 4-Methyl-2-oxopentanoate decarboxylase, EC 4.1.1.72
   H+ + 4MOP → CO2 + 3-Methylbutanal  (cytosol)
   MetaNetX MNXR95033

19. trans-3-Chloro-2-propene-1-ol:NAD+ oxidoreductase, EC 1.1.1.1
   NAD + trans-3-Chloro-2-propene-1-ol ⇌ H+ + NADH + 3-Chloroallyl aldehyde  (cytosol)
   Genes: CP000139_1_1272
   KEGG R05233; MetaNetX MNXR109409

20. cis-3-Chloro-2-propene-1-ol:NAD+ oxidoreductase, EC 1.1.1.1
   NAD + cis-3-Chloro-2-propene-1-ol ⇌ H+ + NADH + cis-3-Chloroallyl aldehyde  (cytosol)
   Genes: CP000139_1_1272
   KEGG R05234; MetaNetX MNXR109410

Genes: CP000139_1_2582, CP000139_1_1272, CP000139_1_866